Cysteine Metabolism in an organism or community that the file does not name
Subsystem of SRR9220700.asm1 (Gibbons-Lab/2021_microbiome_course_data), a genome-scale metabolic model of an organism or community that the file does not name. It holds 17 reactions and 15 genes.
The model file names no subsystems; reactions are grouped by the subsystem or pathway that their identifiers have in BiGG, VMH, KEGG or MetaCyc, so a group may be only a fragment of its pathway.

1. 3-sulfino-alanine transaminase (irreversible), EC 2.6.1.1
   3-Sulfino-L-alanine + 2-Oxoglutarate + H+ <-> 3-Sulfinopyruvate + L-Glutamate  (cytosol)
   Genes: k141_37_8 or k141_47_95

2. Alanyl aminopeptidase (cys-gly), EC 3.4.11.1, 3.4.11.2, 3.4.11.23, 3.4.13.-, 3.4.13.18
   Cys Gly + H2O -> L-Cysteine + Glycine  (cytosol)
   Genes: k141_11_188 or k141_11_237 or k141_87_86

3. Cysteine Desulfhydrase, EC 4.4.1.1, 4.4.1.28, 4.4.1.8
   L-Cysteine + H2O -> Hydrogen sulfide + Ammonium + Pyruvate  (cytosol)
   Genes: k141_22_12 or k141_33_167 or k141_47_112

4. Cysteine synthase, EC 2.5.1.47, 2.5.1.65
   O-Acetyl-L-serine + Hydrogen sulfide -> Acetate + L-Cysteine + H+  (cytosol)
   Genes: k141_47_111 or k141_56_3

5. Cysteine desulfurase
   L-Cysteine <-> L-Alanine + Sulfur  (cytosol)
   Genes: k141_87_86

6. Cysteine transaminase, EC 2.6.1.1, 2.6.1.3
   2-Oxoglutarate + L-Cysteine -> L-Glutamate + Mercaptopyruvate  (cytosol)
   Genes: k141_37_8 or k141_47_95

7. Cysteine synthase, EC 2.5.1.47, 2.5.1.65
   O-Acetyl-L-serine + Hydrogen sulfide -> Acetate + L-Cysteine + H+  (cytosol)
   Genes: k141_56_3

8. ASPA2
   3-Sulfino-L-alanine + 2-Oxoglutarate + H+ -> 3-Sulfinopyruvate + L-Glutamate  (cytosol)
   Genes: k141_37_8

9. Sulfate adenyltransferase, EC 2.7.7.4
   ATP + GTP + H2O + Sulfate -> Adenosine 5'-phosphosulfate + GDP + Phosphate + Diphosphate  (cytosol)
   Genes: k141_43_100

10. Adenylyl-sulfate kinase, EC 2.7.1.25
   Adenosine 5'-phosphosulfate + ATP -> ADP + H+ + 3'-Phosphoadenylyl sulfate  (cytosol)
   Genes: k141_43_100

11. Phosphoadenylyl-sulfate reductase (thioredoxin), EC 1.8.4.8
   3'-Phosphoadenylyl sulfate + Reduced thioredoxin -> 2 H+ + Adenosine 3',5'-bisphosphate + Sulfite + Oxidized thioredoxin  (cytosol)
   Genes: k141_79_21

12. 3',5'-bisphosphate nucleotidase, EC 3.1.3.7, 3.1.3.97
   H2O + Adenosine 3',5'-bisphosphate -> AMP + Phosphate  (cytosol)
   Genes: k141_71_46

13. Sulfite reductase (NADPH2), EC 1.8.1.2
   5 H+ + 3 NADPH + Sulfite -> 3 H2O + Hydrogen sulfide + 3 NADP+  (cytosol)
   Genes: k141_85_93

14. Serine O-acetyltransferase, EC 2.3.1.30
   Acetyl-CoA + L-Serine <-> O-Acetyl-L-serine + CoA  (cytosol)
   Genes: k141_51_42

15. Cysteine synthase  Thiosulfate, EC 2.5.1.47, 2.5.1.49, 4.2.99.8
   O-Acetyl-L-serine + Reduced thioredoxin + Thiosulfate -> Acetate + L-Cysteine + H+ + Sulfite + Oxidized thioredoxin  (cytosol)
   Genes: k141_56_3

16. O-acetyl-L-serine sulfhydrylase, EC 2.5.1.47
   O-Acetyl-L-serine + Thiosulfate -> Acetate + S-Sulfo-L-cysteine  (cytosol)
   Genes: k141_47_112 or k141_56_3

17. S-sulfo-L-cysteine sulfite lyase
   2 Reduced glutathione + S-Sulfo-L-cysteine -> L-Cysteine + Oxidized glutathione + H+ + Sulfite  (cytosol)